A KEGG organism pathway
Organism: Prochlorococcus marinus MIT 9211 (Prokaryotes > Bacteria > Cyanobacteriota > Prochlorococcus) (part 1 of 2)
The steps and any description are KEGG's general ones. This genome's genes are matched to them by orthology.

Reaction sequence 1 (genes listed for only part of it)
1) Geranylgeranyl diphosphate <=> Prephytoene diphosphate. 2 Geranylgeranyl diphosphate <=> Diphosphate + Prephytoene diphosphate (R02065, EC 2.5.1.32). Catalysed by 15-cis-phytoene synthase: crtB_pys (P9211_01581).
2) Prephytoene diphosphate <=> 15-cis-Phytoene. Prephytoene diphosphate <=> Diphosphate + 15-cis-Phytoene (R04218, EC 2.5.1.32). Catalysed by 15-cis-phytoene synthase: crtB_pys.
3) 15-cis-Phytoene <=> 15,9'-dicis-Phytofluene. 15-cis-Phytoene + Plastoquinone <=> 15,9'-dicis-Phytofluene + Plastoquinol (R09653, EC 1.3.5.5). Catalysed by 15-cis-phytoene desaturase: pds (P9211_01591).
4) 15,9'-dicis-Phytofluene <=> 9,15,9'-tricis-zeta-Carotene. 15,9'-dicis-Phytofluene + Plastoquinone <=> 9,15,9'-tricis-zeta-Carotene + Plastoquinol (R09654, EC 1.3.5.5). Catalysed by 15-cis-phytoene desaturase: pds.
5) 9,15,9'-tricis-zeta-Carotene <=> 9,9'-dicis-zeta-Carotene (R09655, EC 5.2.1.12). Catalysed by zeta-carotene isomerase: P9211_01631.
6) 9,9'-dicis-zeta-Carotene <=> 7,9,9'-tricis-Neurosporene. 9,9'-dicis-zeta-Carotene + Quinone <=> 7,9,9'-tricis-Neurosporene + Hydroquinone (R09656, EC 1.3.5.6). Catalysed by zeta-carotene desaturase: crtQ (P9211_01311).
7) 7,9,9'-tricis-Neurosporene <=> 7,9,7',9'-tetracis-Lycopene. 7,9,9'-tricis-Neurosporene + Quinone <=> 7,9,7',9'-tetracis-Lycopene + Hydroquinone (R09658, EC 1.3.5.6). Catalysed by zeta-carotene desaturase: crtQ.
8) 7,9,7',9'-tetracis-Lycopene <=> Lycopene (R07512, EC 5.2.1.13). Catalysed by prolycopene isomerase: crtH (P9211_05841).
9) From the product of step 2: 15-cis-Phytoene <=> all-trans-Phytofluene. Reaction R09692. No gene is listed for this step.
10) all-trans-Phytofluene <=> all-trans-zeta-Carotene. all-trans-Phytofluene + Acceptor <=> all-trans-zeta-Carotene + Reduced acceptor (R04787, EC 1.3.5.5). Catalysed by 15-cis-phytoene desaturase: pds.
11) all-trans-zeta-Carotene <=> all-trans-Neurosporene. all-trans-zeta-Carotene + Reduced acceptor + Oxygen <=> all-trans-Neurosporene + 2 H2O + Acceptor (R04798, EC 1.3.5.6). Catalysed by zeta-carotene desaturase: crtQ.
12) all-trans-Neurosporene <=> Lycopene. all-trans-Neurosporene + Reduced acceptor + Oxygen <=> Lycopene + Acceptor + 2 H2O (R04800, EC 1.3.5.6). Catalysed by zeta-carotene desaturase: crtQ.

Reaction sequence 2
1) Pyruvate <=> (S)-2-Acetolactate. (S)-2-Acetolactate + CO2 <=> 2 Pyruvate (R00226, EC 2.2.1.6). Catalysed by acetolactate synthase I/II/III large subunit: ilvB (P9211_05291); acetolactate synthase I/III small subunit: ilvN (P9211_12301).
2) (S)-2-Acetolactate <=> 3-Hydroxy-3-methyl-2-oxobutanoic acid (R05071, EC 1.1.1.86). Catalysed by ketol-acid reductoisomerase: ilvC (P9211_13631).
3) 3-Hydroxy-3-methyl-2-oxobutanoic acid <=> (R)-2,3-Dihydroxy-3-methylbutanoate. (R)-2,3-Dihydroxy-3-methylbutanoate + NADP+ <=> 3-Hydroxy-3-methyl-2-oxobutanoic acid + NADPH + H+ (R04440, EC 1.1.1.86). Catalysed by ketol-acid reductoisomerase: ilvC.
- Alternative to steps 2-3: (S)-2-Acetolactate => (R)-2,3-Dihydroxy-3-methylbutanoate. (R)-2,3-Dihydroxy-3-methylbutanoate + NADP+ <=> (S)-2-Acetolactate + NADPH + H+ (R04439, EC 1.1.1.86). Catalysed by ketol-acid reductoisomerase: ilvC.
4) (R)-2,3-Dihydroxy-3-methylbutanoate <=> 3-Methyl-2-oxobutanoic acid. (R)-2,3-Dihydroxy-3-methylbutanoate <=> 3-Methyl-2-oxobutanoic acid + H2O (R04441, EC 4.2.1.9). Catalysed by dihydroxy-acid dehydratase: ilvD (P9211_09881).
5) 3-Methyl-2-oxobutanoic acid <=> L-Valine. L-Valine + 2-Oxoglutarate <=> 3-Methyl-2-oxobutanoic acid + L-Glutamate (R01214, EC 2.6.1.42). Catalysed by branched-chain amino acid aminotransferase: ilvE (P9211_08861), P9211_18261.
6) New starting compound: 2-Oxobutanoate <=> (S)-2-Aceto-2-hydroxybutanoate. Pyruvate + 2-Oxobutanoate <=> (S)-2-Aceto-2-hydroxybutanoate + CO2 (R08648, EC 2.2.1.6). Catalysed by acetolactate synthase I/II/III large subunit: ilvB; acetolactate synthase I/III small subunit: ilvN.
7) (S)-2-Aceto-2-hydroxybutanoate <=> (R)-3-Hydroxy-3-methyl-2-oxopentanoate (R05069, EC 1.1.1.86). Catalysed by ketol-acid reductoisomerase: ilvC.
8) (R)-3-Hydroxy-3-methyl-2-oxopentanoate <=> (R)-2,3-Dihydroxy-3-methylpentanoate. (R)-2,3-Dihydroxy-3-methylpentanoate + NADP+ <=> (R)-3-Hydroxy-3-methyl-2-oxopentanoate + NADPH + H+ (R05068, EC 1.1.1.86). Catalysed by ketol-acid reductoisomerase: ilvC.
9) (R)-2,3-Dihydroxy-3-methylpentanoate <=> (S)-3-Methyl-2-oxopentanoic acid. (R)-2,3-Dihydroxy-3-methylpentanoate <=> (S)-3-Methyl-2-oxopentanoic acid + H2O (R05070, EC 4.2.1.9). Catalysed by dihydroxy-acid dehydratase: ilvD.
10) (S)-3-Methyl-2-oxopentanoic acid <=> L-Isoleucine. L-Isoleucine + 2-Oxoglutarate <=> (S)-3-Methyl-2-oxopentanoic acid + L-Glutamate (R02199, EC 2.6.1.42). Catalysed by branched-chain amino acid aminotransferase: ilvE, P9211_18261.

Reaction sequence 3
1) L-Glutamate <=> L-Glutamyl-tRNA(Glu). tRNA(Glu) + L-Glutamate + ATP <=> L-Glutamyl-tRNA(Glu) + Diphosphate + AMP (R05578, EC 6.1.1.17). Catalysed by glutamyl-tRNA synthetase: gltX (P9211_04741), P9211_13731.
2) L-Glutamyl-tRNA(Glu) <=> (S)-4-Amino-5-oxopentanoate. L-Glutamyl-tRNA(Glu) + NADPH + H+ <=> (S)-4-Amino-5-oxopentanoate + tRNA(Glu) + NADP+ (R04109, EC 1.2.1.70). Catalysed by glutamyl-tRNA reductase: hemA (P9211_09941).
3) (S)-4-Amino-5-oxopentanoate <=> 5-Aminolevulinate. 5-Aminolevulinate <=> (S)-4-Amino-5-oxopentanoate (R02272, EC 5.4.3.8). Catalysed by glutamate-1-semialdehyde 2,1-aminomutase: hemL (P9211_04841).
4) 5-Aminolevulinate <=> Porphobilinogen. 2 5-Aminolevulinate <=> Porphobilinogen + 2 H2O (R00036, EC 4.2.1.24). Catalysed by porphobilinogen synthase: hemB (P9211_02361).
5) Porphobilinogen <=> Hydroxymethylbilane. 4 Porphobilinogen + H2O <=> Hydroxymethylbilane + 4 Ammonia (R00084, EC 2.5.1.61). Catalysed by hydroxymethylbilane synthase: hemC (P9211_04951).
6) Hydroxymethylbilane <=> Uroporphyrinogen III. Hydroxymethylbilane <=> Uroporphyrinogen III + H2O (R03165, EC 4.2.1.75). Catalysed by uroporphyrinogen-III synthase: hemD (P9211_01291).
7) Uroporphyrinogen III <=> Coproporphyrinogen III. Uroporphyrinogen III <=> Coproporphyrinogen III + 4 CO2 (R03197, EC 4.1.1.37). Catalysed by uroporphyrinogen decarboxylase: hemE (P9211_10691).
8) Coproporphyrinogen III <=> Protoporphyrinogen IX. Coproporphyrinogen III + Oxygen <=> Protoporphyrinogen IX + 2 CO2 + 2 H2O (R03220, EC 1.3.3.3). Catalysed by coproporphyrinogen III oxidase: hemF (P9211_17021).
9) Protoporphyrinogen IX => Protoporphyrin. Protoporphyrinogen IX + 3 Acceptor <=> Protoporphyrin + 3 Reduced acceptor (R12605, EC 1.3.99.-). Catalysed by protoporphyrinogen IX oxidase: P9211_08831.
10) Protoporphyrin <=> Heme. Protoporphyrin + Fe2+ <=> Heme + 2 H+ (R00310, EC 4.98.1.1). Catalysed by protoporphyrin/coproporphyrin ferrochelatase: hemH (P9211_05281).

Reaction sequence 4
1) L-Aspartate <=> 4-Phospho-L-aspartate. ATP + L-Aspartate <=> ADP + 4-Phospho-L-aspartate (R00480, EC 2.7.2.4). Catalysed by aspartate kinase: lysC (P9211_17741).
2) 4-Phospho-L-aspartate <=> L-Aspartate 4-semialdehyde. L-Aspartate 4-semialdehyde + Orthophosphate + NADP+ <=> 4-Phospho-L-aspartate + NADPH + H+ (R02291, EC 1.2.1.11). Catalysed by aspartate-semialdehyde dehydrogenase: asd (P9211_17801).
3) L-Aspartate 4-semialdehyde <=> (2S,4S)-4-Hydroxy-2,3,4,5-tetrahydrodipicolinate. L-Aspartate 4-semialdehyde + Pyruvate <=> (2S,4S)-4-Hydroxy-2,3,4,5-tetrahydrodipicolinate + H2O (R10147, EC 4.3.3.7). Catalysed by 4-hydroxy-tetrahydrodipicolinate synthase: dapA (P9211_17791).
4) (2S,4S)-4-Hydroxy-2,3,4,5-tetrahydrodipicolinate <=> 2,3,4,5-Tetrahydrodipicolinate. 2,3,4,5-Tetrahydrodipicolinate + NAD+ + H2O <=> (2S,4S)-4-Hydroxy-2,3,4,5-tetrahydrodipicolinate + NADH + H+ (R04198, EC 1.17.1.8). Catalysed by 4-hydroxy-tetrahydrodipicolinate reductase: dapB (P9211_09351). Alternatively: 2,3,4,5-Tetrahydrodipicolinate + NADP+ + H2O <=> (2S,4S)-4-Hydroxy-2,3,4,5-tetrahydrodipicolinate + NADPH + H+ (R04199, EC 1.17.1.8). Catalysed by 4-hydroxy-tetrahydrodipicolinate reductase: dapB.
5) 2,3,4,5-Tetrahydrodipicolinate <=> LL-2,6-Diaminoheptanedioate. LL-2,6-Diaminoheptanedioate + 2-Oxoglutarate <=> 2,3,4,5-Tetrahydrodipicolinate + L-Glutamate + H2O (R07613, EC 2.6.1.83). Catalysed by LL-diaminopimelate aminotransferase: P9211_16221.
6) LL-2,6-Diaminoheptanedioate <=> meso-2,6-Diaminoheptanedioate (R02735, EC 5.1.1.7). Catalysed by diaminopimelate epimerase: dapF (P9211_08761).
7) meso-2,6-Diaminoheptanedioate <=> L-Lysine. meso-2,6-Diaminoheptanedioate <=> L-Lysine + CO2 (R00451, EC 4.1.1.20). Catalysed by diaminopimelate decarboxylase: lysA (P9211_10961).

Reaction sequence 5
1) L-Aspartate <=> 4-Phospho-L-aspartate. Reaction R00480 (lysC), as in step 1 of reaction sequence 4.
2) 4-Phospho-L-aspartate <=> L-Aspartate 4-semialdehyde. Reaction R02291 (asd), as in step 2 of reaction sequence 4.
3) L-Aspartate 4-semialdehyde <=> L-Homoserine. L-Homoserine + NAD+ <=> L-Aspartate 4-semialdehyde + NADH + H+ (R01773, EC 1.1.1.3). Catalysed by homoserine dehydrogenase: thrA (P9211_11401). Alternatively: L-Homoserine + NADP+ <=> L-Aspartate 4-semialdehyde + NADPH + H+ (R01775, EC 1.1.1.3). Catalysed by homoserine dehydrogenase: thrA.
4) L-Homoserine <=> O-Phospho-L-homoserine. ATP + L-Homoserine <=> ADP + O-Phospho-L-homoserine (R01771, EC 2.7.1.39). Catalysed by homoserine kinase: thrB (P9211_10551).
5) O-Phospho-L-homoserine <=> L-Threonine. O-Phospho-L-homoserine + H2O <=> L-Threonine + Orthophosphate (R01466, EC 4.2.3.1). Catalysed by threonine synthase: thrC (P9211_18541).

Reaction sequence 6
1) 3-Methyl-2-oxobutanoic acid + Acetyl-CoA <=> alpha-Isopropylmalate. alpha-Isopropylmalate + CoA <=> Acetyl-CoA + 3-Methyl-2-oxobutanoic acid + H2O (R01213, EC 2.3.3.13). Catalysed by 2-isopropylmalate synthase: leuA (P9211_11241).
2) alpha-Isopropylmalate <=> (2R,3S)-3-Isopropylmalate. alpha-Isopropylmalate <=> 2-Isopropylmaleate + H2O (R03968, EC 4.2.1.33). Catalysed by 3-isopropylmalate/(R)-2-methylmalate dehydratase large subunit: leuC (P9211_02821); 3-isopropylmalate/(R)-2-methylmalate dehydratase small subunit: leuD (P9211_02811). Then: (2R,3S)-3-Isopropylmalate <=> 2-Isopropylmaleate + H2O (R04001, EC 4.2.1.33). Catalysed by 3-isopropylmalate/(R)-2-methylmalate dehydratase large subunit: leuC; 3-isopropylmalate/(R)-2-methylmalate dehydratase small subunit: leuD.
3) (2R,3S)-3-Isopropylmalate => 4-Methyl-2-oxopentanoate. (2R,3S)-3-Isopropylmalate + NAD+ <=> (2S)-2-Isopropyl-3-oxosuccinate + NADH + H+ (R04426, EC 1.1.1.85). Catalysed by 3-isopropylmalate dehydrogenase: leuB (P9211_09751). Then: 4-Methyl-2-oxopentanoate + CO2 <=> (2S)-2-Isopropyl-3-oxosuccinate (R01652). Non-enzymatic.

Reaction sequence 7
1) Lycopene <=> gamma-Carotene (R05341, EC 5.5.1.19). Catalysed by lycopene beta-cyclase: P9211_07411, P9211_11261.
2) gamma-Carotene <=> beta-Carotene (R03824, EC 5.5.1.19). Catalysed by lycopene beta-cyclase: P9211_07411, P9211_11261.
3) beta-Carotene <=> beta-Cryptoxanthin. beta-Carotene + 2 Reduced ferredoxin + H+ + Oxygen <=> beta-Cryptoxanthin + 2 Oxidized ferredoxin + H2O (R07558, EC 1.14.13.-). Catalysed by beta-carotene hydroxylase: crtR (P9211_02591).
4) beta-Cryptoxanthin <=> Zeaxanthin. beta-Cryptoxanthin + 2 Reduced ferredoxin + H+ + Oxygen <=> Zeaxanthin + 2 Oxidized ferredoxin + H2O (R07559, EC 1.14.13.-). Catalysed by beta-carotene hydroxylase: crtR.

Reaction sequence 8
1) L-Serine <=> O-Acetyl-L-serine. L-Serine + Acetyl-CoA <=> O-Acetyl-L-serine + CoA (R00586, EC 2.3.1.30). Catalysed by serine O-acetyltransferase: cysE (P9211_17661).
2) O-Acetyl-L-serine + Hydrogen sulfide <=> L-Cysteine. O-Acetyl-L-serine + Hydrogen sulfide <=> L-Cysteine + Acetate (R00897, EC 2.5.1.47). Catalysed by cysteine synthase: P9211_01381, P9211_04051.

Reaction sequence 9 (genes listed for only part of it)
1) 5-Phospho-alpha-D-ribose 1-diphosphate <=> 1-(5-Phospho-D-ribosyl)-ATP. 1-(5-Phospho-D-ribosyl)-ATP + Diphosphate <=> ATP + 5-Phospho-alpha-D-ribose 1-diphosphate (R01071, EC 2.4.2.17). Catalysed by ATP phosphoribosyltransferase: hisG (P9211_05631); ATP phosphoribosyltransferase regulatory subunit: hisZ (P9211_08611).
2) 1-(5-Phospho-D-ribosyl)-ATP <=> Phosphoribosyl-AMP. 1-(5-Phospho-D-ribosyl)-ATP + H2O <=> Phosphoribosyl-AMP + Diphosphate (R04035, EC 3.6.1.31). Catalysed by phosphoribosyl-AMP cyclohydrolase / phosphoribosyl-ATP pyrophosphohydrolase: hisI (P9211_05821).
3) Phosphoribosyl-AMP <=> 5-(5-Phospho-D-ribosylaminoformimino)-1-(5-phosphoribosyl)-imidazole-4-carboxamide. Phosphoribosyl-AMP + H2O <=> 5-(5-Phospho-D-ribosylaminoformimino)-1-(5-phosphoribosyl)-imidazole-4-carboxamide (R04037, EC 3.5.4.19). Catalysed by phosphoribosyl-AMP cyclohydrolase / phosphoribosyl-ATP pyrophosphohydrolase: hisI.
4) 5-(5-Phospho-D-ribosylaminoformimino)-1-(5-phosphoribosyl)-imidazole-4-carboxamide <=> N-(5'-Phospho-D-1'-ribulosylformimino)-5-amino-1-(5''-phospho-D-ribosyl)-4-imidazolecarboxamide (R04640, EC 5.3.1.16). Catalysed by phosphoribosylformimino-5-aminoimidazole carboxamide ribotide isomerase: hisA (P9211_09651).
5) N-(5'-Phospho-D-1'-ribulosylformimino)-5-amino-1-(5''-phospho-D-ribosyl)-4-imidazolecarboxamide <=> D-erythro-1-(Imidazol-4-yl)glycerol 3-phosphate. N-(5'-Phospho-D-1'-ribulosylformimino)-5-amino-1-(5''-phospho-D-ribosyl)-4-imidazolecarboxamide + L-Glutamine <=> D-erythro-1-(Imidazol-4-yl)glycerol 3-phosphate + 1-(5'-Phosphoribosyl)-5-amino-4-imidazolecarboxamide + L-Glutamate (R04558, EC 4.3.2.10). Catalysed by imidazole glycerol-phosphate synthase subunit HisF: hisF (P9211_04261); imidazole glycerol-phosphate synthase subunit HisH: P9211_11301, P9211_14921.
6) D-erythro-1-(Imidazol-4-yl)glycerol 3-phosphate <=> 3-(Imidazol-4-yl)-2-oxopropyl phosphate. D-erythro-1-(Imidazol-4-yl)glycerol 3-phosphate <=> 3-(Imidazol-4-yl)-2-oxopropyl phosphate + H2O (R03457, EC 4.2.1.19). Catalysed by imidazoleglycerol-phosphate dehydratase: P9211_03081.
7) 3-(Imidazol-4-yl)-2-oxopropyl phosphate <=> L-Histidinol phosphate. L-Histidinol phosphate + 2-Oxoglutarate <=> 3-(Imidazol-4-yl)-2-oxopropyl phosphate + L-Glutamate (R03243, EC 2.6.1.9). Catalysed by histidinol-phosphate aminotransferase: P9211_02041.
8) L-Histidinol phosphate <=> L-Histidinol. Reaction R03013. No gene is listed for this step.
9) L-Histidinol <=> L-Histidinal. L-Histidinol + NAD+ <=> L-Histidinal + NADH + H+ (R03012, EC 1.1.1.23). Catalysed by histidinol dehydrogenase: hisD (P9211_16101).
10) L-Histidinal <=> L-Histidine. L-Histidinal + H2O + NAD+ <=> L-Histidine + NADH + H+ (R01163, EC 1.1.1.23). Catalysed by histidinol dehydrogenase: hisD.

Reaction sequence 10 (genes listed for only part of it)
1) Chorismate <=> Isochorismate (R01717, EC 5.4.4.2). Catalysed by menaquinone-specific isochorismate synthase: menF (P9211_01951).
2) Isochorismate <=> 2-Succinyl-5-enolpyruvyl-6-hydroxy-3-cyclohexene-1-carboxylate. Isochorismate + 2-Oxoglutarate <=> 2-Succinyl-5-enolpyruvyl-6-hydroxy-3-cyclohexene-1-carboxylate + CO2 (R08165, EC 2.2.1.9). Catalysed by 2-succinyl-5-enolpyruvyl-6-hydroxy-3-cyclohexene-1-carboxylate synthase: menD (P9211_10431).
3) 2-Succinyl-5-enolpyruvyl-6-hydroxy-3-cyclohexene-1-carboxylate <=> (1R,6R)-6-Hydroxy-2-succinylcyclohexa-2,4-diene-1-carboxylate. Reaction R08166. No gene is listed for this step.
4) (1R,6R)-6-Hydroxy-2-succinylcyclohexa-2,4-diene-1-carboxylate <=> 2-Succinylbenzoate. 2-Succinylbenzoate + H2O <=> (1R,6R)-6-Hydroxy-2-succinylcyclohexa-2,4-diene-1-carboxylate (R04031, EC 4.2.1.113). Catalysed by o-succinylbenzoate synthase: menC (P9211_01931).
5) 2-Succinylbenzoate <=> 2-Succinylbenzoyl-CoA. ATP + 2-Succinylbenzoate + CoA <=> AMP + Diphosphate + 2-Succinylbenzoyl-CoA (R04030, EC 6.2.1.26). Catalysed by o-succinylbenzoate---CoA ligase: menE (P9211_01921).
6) 2-Succinylbenzoyl-CoA <=> 1,4-Dihydroxy-2-naphthoyl-CoA. 2-Succinylbenzoyl-CoA <=> 1,4-Dihydroxy-2-naphthoyl-CoA + H2O (R07263, EC 4.1.3.36). Catalysed by naphthoate synthase: menB (P9211_10421).
7) 1,4-Dihydroxy-2-naphthoyl-CoA <=> 1,4-Dihydroxy-2-naphthoate. 1,4-Dihydroxy-2-naphthoyl-CoA + H2O <=> 1,4-Dihydroxy-2-naphthoate + CoA (R07262, EC 3.1.2.28). Catalysed by 1,4-dihydroxy-2-naphthoyl-CoA hydrolase: P9211_01911.
8) 1,4-Dihydroxy-2-naphthoate => 2-Carboxy-1,4-naphthoquinone. Reaction R12254. No gene is listed for this step.
9) 2-Carboxy-1,4-naphthoquinone + Phytyl diphosphate <=> 2-Phytyl-1,4-naphthoquinone. Phytyl diphosphate + 2-Carboxy-1,4-naphthoquinone <=> 2-Phytyl-1,4-naphthoquinone + Diphosphate + CO2 (R12255, EC 2.5.1.130). Catalysed by 2-carboxy-1,4-naphthoquinone phytyltransferase: menA (P9211_01941).
10) 2-Phytyl-1,4-naphthoquinone <=> Demethylphylloquinol. 2-Phytyl-1,4-naphthoquinone + NADPH + H+ <=> Demethylphylloquinol + NADP+ (R11061, EC 1.6.5.12). Catalysed by demethylphylloquinone reductase: P9211_00911.
11) Demethylphylloquinol <=> Phylloquinol. Demethylphylloquinol + S-Adenosyl-L-methionine <=> Phylloquinol + S-Adenosyl-L-homocysteine (R04994, EC 2.1.1.329). Catalysed by demethylphylloquinol methyltransferase: ubiE (P9211_04271).

Reaction sequence 11 (genes listed for only part of it)
1) GTP <=> 2,5-Diamino-6-(5-phospho-D-ribosylamino)pyrimidin-4(3H)-one. GTP + 4 H2O <=> Formate + 2,5-Diamino-6-(5-phospho-D-ribosylamino)pyrimidin-4(3H)-one + 2 Orthophosphate (R00425, EC 3.5.4.25). Catalysed by 3,4-dihydroxy 2-butanone 4-phosphate synthase / GTP cyclohydrolase II: ribB (P9211_08711).
2) 2,5-Diamino-6-(5-phospho-D-ribosylamino)pyrimidin-4(3H)-one <=> 5-Amino-6-(5'-phosphoribosylamino)uracil. 2,5-Diamino-6-(5-phospho-D-ribosylamino)pyrimidin-4(3H)-one + H2O <=> 5-Amino-6-(5'-phosphoribosylamino)uracil + Ammonia (R03459, EC 3.5.4.26). Catalysed by diaminohydroxyphosphoribosylaminopyrimidine deaminase / 5-amino-6-(5-phosphoribosylamino)uracil reductase: P9211_13081.
3) 5-Amino-6-(5'-phosphoribosylamino)uracil <=> 5-Amino-6-(5'-phospho-D-ribitylamino)uracil. 5-Amino-6-(5'-phospho-D-ribitylamino)uracil + NADP+ <=> 5-Amino-6-(5'-phosphoribosylamino)uracil + NADPH + H+ (R03458, EC 1.1.1.193). Catalysed by diaminohydroxyphosphoribosylaminopyrimidine deaminase / 5-amino-6-(5-phosphoribosylamino)uracil reductase: P9211_13081.
4) 5-Amino-6-(5'-phospho-D-ribitylamino)uracil <=> 5-Amino-6-(1-D-ribitylamino)uracil. Reaction R07280. No gene is listed for this step.
5) New starting compound: D-Ribulose 5-phosphate <=> L-3,4-Dihydroxybutan-2-one 4-phosphate. D-Ribulose 5-phosphate <=> L-3,4-Dihydroxybutan-2-one 4-phosphate + Formate (R07281, EC 4.1.99.12). Catalysed by 3,4-dihydroxy 2-butanone 4-phosphate synthase / GTP cyclohydrolase II: ribB.
6) 5-Amino-6-(1-D-ribitylamino)uracil + L-3,4-Dihydroxybutan-2-one 4-phosphate <=> 6,7-Dimethyl-8-(D-ribityl)lumazine. 5-Amino-6-(1-D-ribitylamino)uracil + L-3,4-Dihydroxybutan-2-one 4-phosphate <=> 6,7-Dimethyl-8-(D-ribityl)lumazine + 2 H2O + Orthophosphate (R04457, EC 2.5.1.78). Catalysed by 6,7-dimethyl-8-ribityllumazine synthase: ribH (P9211_17691).
7) 6,7-Dimethyl-8-(D-ribityl)lumazine <=> Riboflavin. 2 6,7-Dimethyl-8-(D-ribityl)lumazine <=> Riboflavin + 5-Amino-6-(1-D-ribitylamino)uracil (R00066, EC 2.5.1.9). Catalysed by riboflavin synthase: ribE (P9211_04391).
8) Riboflavin <=> FMN. ATP + Riboflavin <=> ADP + FMN (R00549, EC 2.7.1.26). Catalysed by riboflavin kinase / FMN adenylyltransferase: ribF (P9211_13171).
9) FMN <=> FAD. ATP + FMN <=> Diphosphate + FAD (R00161, EC 2.7.7.2). Catalysed by riboflavin kinase / FMN adenylyltransferase: ribF.

Reaction sequence 12 (genes listed for only part of it)
1) D-Glyceraldehyde 3-phosphate + Pyruvate <=> 1-Deoxy-D-xylulose 5-phosphate. Pyruvate + D-Glyceraldehyde 3-phosphate <=> 1-Deoxy-D-xylulose 5-phosphate + CO2 (R05636, EC 2.2.1.7). Catalysed by 1-deoxy-D-xylulose-5-phosphate synthase: dxs (P9211_08521).
2) 1-Deoxy-D-xylulose 5-phosphate <=> 2-C-Methyl-D-erythritol 4-phosphate. 2-C-Methyl-D-erythritol 4-phosphate + NADP+ <=> 1-Deoxy-D-xylulose 5-phosphate + NADPH + H+ (R05688, EC 1.1.1.267). Catalysed by 1-deoxy-D-xylulose-5-phosphate reductoisomerase: dxr (P9211_12161).
3) 2-C-Methyl-D-erythritol 4-phosphate <=> 4-(Cytidine 5'-diphospho)-2-C-methyl-D-erythritol. 2-C-Methyl-D-erythritol 4-phosphate + CTP <=> 4-(Cytidine 5'-diphospho)-2-C-methyl-D-erythritol + Diphosphate (R05633, EC 2.7.7.60). Catalysed by 2-C-methyl-D-erythritol 4-phosphate cytidylyltransferase: ispD (P9211_04551).
4) 4-(Cytidine 5'-diphospho)-2-C-methyl-D-erythritol <=> 2-Phospho-4-(cytidine 5'-diphospho)-2-C-methyl-D-erythritol. 4-(Cytidine 5'-diphospho)-2-C-methyl-D-erythritol + ATP <=> 2-Phospho-4-(cytidine 5'-diphospho)-2-C-methyl-D-erythritol + ADP (R05634, EC 2.7.1.148). Catalysed by 4-diphosphocytidyl-2-C-methyl-D-erythritol kinase: ispE (P9211_07121).
5) 2-Phospho-4-(cytidine 5'-diphospho)-2-C-methyl-D-erythritol <=> 2-C-Methyl-D-erythritol 2,4-cyclodiphosphate. 2-Phospho-4-(cytidine 5'-diphospho)-2-C-methyl-D-erythritol <=> 2-C-Methyl-D-erythritol 2,4-cyclodiphosphate + CMP (R05637, EC 4.6.1.12). Catalysed by 2-C-methyl-D-erythritol 2,4-cyclodiphosphate synthase: ispF (P9211_13261).
6) 2-C-Methyl-D-erythritol 2,4-cyclodiphosphate <=> 1-Hydroxy-2-methyl-2-butenyl 4-diphosphate. 2-C-Methyl-D-erythritol 2,4-cyclodiphosphate + 2 Reduced ferredoxin <=> 1-Hydroxy-2-methyl-2-butenyl 4-diphosphate + H2O + 2 Oxidized ferredoxin (R08689, EC 1.17.7.1). Catalysed by (E)-4-hydroxy-3-methylbut-2-enyl-diphosphate synthase: gcpE (P9211_07901). Alternatively: 1-Hydroxy-2-methyl-2-butenyl 4-diphosphate + H2O + Oxidized flavodoxin <=> 2-C-Methyl-D-erythritol 2,4-cyclodiphosphate + Reduced flavodoxin (R10859, EC 1.17.7.3). Catalysed by (E)-4-hydroxy-3-methylbut-2-enyl-diphosphate synthase: gcpE.
7) 1-Hydroxy-2-methyl-2-butenyl 4-diphosphate <=> Isopentenyl diphosphate. 1-Hydroxy-2-methyl-2-butenyl 4-diphosphate + 2 Reduced ferredoxin + 2 H+ <=> Isopentenyl diphosphate + 2 Oxidized ferredoxin + H2O (R05884, EC 1.17.7.4). Catalysed by 4-hydroxy-3-methylbut-2-en-1-yl diphosphate reductase: lytB (P9211_02911).
8) Isopentenyl diphosphate <=> Dimethylallyl diphosphate. Reaction R01123. No gene is listed for this step.

Reaction sequence 13 (genes listed for only part of it)
1) D-Ribulose 1,5-bisphosphate <=> 2-Phosphoglycolate + 3-Phospho-D-glycerate. D-Ribulose 1,5-bisphosphate + Oxygen <=> 3-Phospho-D-glycerate + 2-Phosphoglycolate (R03140, EC 4.1.1.39). Catalysed by ribulose-bisphosphate carboxylase large chain: rbcL (P9211_05521); ribulose-bisphosphate carboxylase small chain: rbcS (P9211_05531).
2) 2-Phosphoglycolate <=> Glycolate. 2-Phosphoglycolate + H2O <=> Glycolate + Orthophosphate (R01334, EC 3.1.3.18). Catalysed by phosphoglycolate phosphatase: P9211_03461, P9211_13001.
3) Glycolate + Oxygen <=> Glyoxylate + Hydrogen peroxide. Reaction R00475. No gene is listed for this step.
4) Hydrogen peroxide <=> Oxygen. Reaction R00009. No gene is listed for this step.
5) From the product of step 3: Glyoxylate + L-Glutamate <=> 2-Oxoglutarate + Glycine. Glycine + 2-Oxoglutarate <=> Glyoxylate + L-Glutamate (R00372, EC 2.6.1.44). Catalysed by alanine-glyoxylate transaminase / serine-glyoxylate transaminase / serine-pyruvate transaminase: spt (P9211_10251).
- Alternative to step 5: Glyoxylate => Glycine. L-Alanine + Glyoxylate <=> Pyruvate + Glycine (R00369, EC 2.6.1.44). Catalysed by alanine-glyoxylate transaminase / serine-glyoxylate transaminase / serine-pyruvate transaminase: spt.
6) Glycine <=> L-Serine. 5,10-Methylenetetrahydrofolate + Glycine + H2O <=> Tetrahydrofolate + L-Serine (R00945, EC 2.1.2.1). Catalysed by glycine hydroxymethyltransferase: glyA (P9211_02841).
7) L-Serine + Glyoxylate <=> Hydroxypyruvate + Glycine (R00588, EC 2.6.1.45). Catalysed by alanine-glyoxylate transaminase / serine-glyoxylate transaminase / serine-pyruvate transaminase: spt.
8) Hydroxypyruvate <=> D-Glycerate. Reaction R01388 or R01392. No gene is listed for this step.
9) D-Glycerate <=> 3-Phospho-D-glycerate. ATP + D-Glycerate <=> ADP + 3-Phospho-D-glycerate (R01514, EC 2.7.1.31). Catalysed by D-glycerate 3-kinase: P9211_06771.
10) From the product of step 7: Glycine <=> Ammonia. Glycine + Tetrahydrofolate + NAD+ <=> 5,10-Methylenetetrahydrofolate + Ammonia + CO2 + NADH + H+ (R01221, EC 1.4.1.27). Catalysed by glycine cleavage system P protein (glycine dehydrogenase): gcvP (P9211_17951); dihydrolipoyl dehydrogenase: lpd (P9211_13451); glycine cleavage system T protein (aminomethyltransferase): gcvT (P9211_18191); glycine cleavage system H protein: gcvH (P9211_17961).

Reaction sequence 14 (genes listed for only part of it)
1) Phosphoenolpyruvate + D-Erythrose 4-phosphate <=> 2-Dehydro-3-deoxy-D-arabino-heptonate 7-phosphate. Phosphoenolpyruvate + D-Erythrose 4-phosphate + H2O <=> 2-Dehydro-3-deoxy-D-arabino-heptonate 7-phosphate + Orthophosphate (R01826, EC 2.5.1.54). Catalysed by 3-deoxy-7-phosphoheptulonate synthase: aroG (P9211_18331).
2) 2-Dehydro-3-deoxy-D-arabino-heptonate 7-phosphate <=> 3-Dehydroquinate. 2-Dehydro-3-deoxy-D-arabino-heptonate 7-phosphate <=> 3-Dehydroquinate + Orthophosphate (R03083, EC 4.2.3.4). Catalysed by 3-dehydroquinate synthase: aroB (P9211_07971).
3) 3-Dehydroquinate <=> 3-Dehydroshikimate. 3-Dehydroquinate <=> 3-Dehydroshikimate + H2O (R03084, EC 4.2.1.10). Catalysed by 3-dehydroquinate dehydratase II: aroQ (P9211_03831).
4) 3-Dehydroshikimate <=> Shikimate. Reaction R02413. No gene is listed for this step.
5) Shikimate <=> Shikimate 3-phosphate. ATP + Shikimate <=> ADP + Shikimate 3-phosphate (R02412, EC 2.7.1.71). Catalysed by shikimate kinase: aroK (P9211_01231).
6) Shikimate 3-phosphate <=> 5-O-(1-Carboxyvinyl)-3-phosphoshikimate. Phosphoenolpyruvate + Shikimate 3-phosphate <=> Orthophosphate + 5-O-(1-Carboxyvinyl)-3-phosphoshikimate (R03460, EC 2.5.1.19). Catalysed by 3-phosphoshikimate 1-carboxyvinyltransferase: aroA (P9211_10371).
7) 5-O-(1-Carboxyvinyl)-3-phosphoshikimate <=> Chorismate. 5-O-(1-Carboxyvinyl)-3-phosphoshikimate <=> Chorismate + Orthophosphate (R01714, EC 4.2.3.5). Catalysed by chorismate synthase: aroC (P9211_02471).

Reaction sequence 15
1) Chorismate <=> Anthranilate. Chorismate + Ammonia <=> Anthranilate + Pyruvate + H2O (R00985, EC 4.1.3.27). Catalysed by anthranilate synthase component I: P9211_16971. Alternatively: Chorismate + L-Glutamine <=> Anthranilate + Pyruvate + L-Glutamate (R00986, EC 4.1.3.27). Catalysed by anthranilate synthase component I: P9211_16971.
2) Anthranilate <=> N-(5-Phospho-D-ribosyl)anthranilate. N-(5-Phospho-D-ribosyl)anthranilate + Diphosphate <=> Anthranilate + 5-Phospho-alpha-D-ribose 1-diphosphate (R01073, EC 2.4.2.18). Catalysed by anthranilate phosphoribosyltransferase: P9211_06921.
3) N-(5-Phospho-D-ribosyl)anthranilate <=> 1-(2-Carboxyphenylamino)-1-deoxy-D-ribulose 5-phosphate (R03509, EC 5.3.1.24). Catalysed by phosphoribosylanthranilate isomerase: trpF (P9211_05391).
4) 1-(2-Carboxyphenylamino)-1-deoxy-D-ribulose 5-phosphate <=> Indoleglycerol phosphate. 1-(2-Carboxyphenylamino)-1-deoxy-D-ribulose 5-phosphate <=> Indoleglycerol phosphate + CO2 + H2O (R03508, EC 4.1.1.48). Catalysed by indole-3-glycerol phosphate synthase: trpC (P9211_13441).
5) Indoleglycerol phosphate <=> L-Tryptophan. L-Serine + Indoleglycerol phosphate <=> L-Tryptophan + D-Glyceraldehyde 3-phosphate + H2O (R02722, EC 4.2.1.20). Catalysed by tryptophan synthase alpha chain: trpA (P9211_05751); tryptophan synthase beta chain: trpB (P9211_01811).

Reaction sequence 16 (genes listed for only part of it)
1) Ammonia <=> L-Glutamine. ATP + L-Glutamate + Ammonia <=> ADP + Orthophosphate + L-Glutamine (R00253, EC 6.3.1.2). Catalysed by glutamine synthetase: glnA (P9211_10271).
2) L-Glutamine <=> Carbamoyl phosphate. 2 ATP + L-Glutamine + HCO3- + H2O <=> 2 ADP + Orthophosphate + L-Glutamate + Carbamoyl phosphate (R00575, EC 6.3.5.5). Catalysed by carbamoyl-phosphate synthase large subunit: carB (P9211_09421); carbamoyl-phosphate synthase small subunit: carA (P9211_06931).
3) Carbamoyl phosphate <=> L-Citrulline. Carbamoyl phosphate + L-Ornithine <=> Orthophosphate + L-Citrulline (R01398, EC 2.1.3.3). Catalysed by ornithine carbamoyltransferase: argF (P9211_13061).
4) L-Citrulline <=> N-(L-Arginino)succinate. ATP + L-Citrulline + L-Aspartate <=> AMP + Diphosphate + N-(L-Arginino)succinate (R01954, EC 6.3.4.5). Catalysed by argininosuccinate synthase: argG (P9211_18441).
5) N-(L-Arginino)succinate <=> L-Arginine. N-(L-Arginino)succinate <=> Fumarate + L-Arginine (R01086, EC 4.3.2.1). Catalysed by argininosuccinate lyase: argH (P9211_00121).
6) L-Arginine <=> CO2 + Ammonia. Reaction R13308. No gene is listed for this step.

Reaction sequence 17 (genes listed for only part of it)
1) D-Glucose 1-phosphate <=> ADP-glucose. ATP + D-Glucose 1-phosphate <=> Diphosphate + ADP-glucose (R00948, EC 2.7.7.27). Catalysed by glucose-1-phosphate adenylyltransferase: glgC (P9211_09931).
2) ADP-glucose <=> Amylose. ADP-glucose + Amylose <=> ADP + Amylose (R02421, EC 2.4.1.21). Catalysed by starch synthase: glgA (P9211_10411).
3) Amylose <=> Starch (R02110, EC 2.4.1.18). Catalysed by 1,4-alpha-glucan branching enzyme: glgB (P9211_10681); 1,4-alpha-glucan branching enzyme: P9211_11251.
4) Starch <=> Maltodextrin. Starch + n H2O <=> (n+1) Maltodextrin (R11261, EC 3.2.1.68). Catalysed by isoamylase: glgX (P9211_13761).
5) Maltodextrin <=> 1-alpha-D-[(1->4)-alpha-D-Glucosyl](n-1)-alpha-D-glucopyranoside. Reaction R01824. No gene is listed for this step.
6) 1-alpha-D-[(1->4)-alpha-D-Glucosyl](n-1)-alpha-D-glucopyranoside <=> alpha,alpha-Trehalose. Reaction R11256. No gene is listed for this step.

Reaction sequence 18
1) Chorismate <=> Prephenate (R01715, EC 5.4.99.5). Catalysed by chorismate mutase: aroH (P9211_12681).
2) Prephenate <=> Phenylpyruvate. Prephenate <=> Phenylpyruvate + H2O + CO2 (R01373, EC 4.2.1.51). Catalysed by prephenate dehydratase: pheA (P9211_16271).
3) Phenylpyruvate <=> L-Phenylalanine. L-Phenylalanine + 2-Oxoglutarate <=> Phenylpyruvate + L-Glutamate (R00694, EC 2.6.1.1, 2.6.1.9). Catalysed by aspartate aminotransferase: aspC (P9211_07871); histidinol-phosphate aminotransferase: P9211_02041.

Reaction sequence 19
1) Dimethylallyl diphosphate + Isopentenyl diphosphate <=> Geranyl diphosphate. Dimethylallyl diphosphate + Isopentenyl diphosphate <=> Diphosphate + Geranyl diphosphate (R01658, EC 2.5.1.1). Catalysed by geranylgeranyl diphosphate synthase, type II: ispA (P9211_11191).
2) Geranyl diphosphate + Isopentenyl diphosphate <=> trans,trans-Farnesyl diphosphate. Geranyl diphosphate + Isopentenyl diphosphate <=> Diphosphate + trans,trans-Farnesyl diphosphate (R02003, EC 2.5.1.10). Catalysed by geranylgeranyl diphosphate synthase, type II: ispA.
3) trans,trans-Farnesyl diphosphate + Isopentenyl diphosphate <=> Geranylgeranyl diphosphate. trans,trans-Farnesyl diphosphate + Isopentenyl diphosphate <=> Diphosphate + Geranylgeranyl diphosphate (R02061, EC 2.5.1.29). Catalysed by geranylgeranyl diphosphate synthase, type II: ispA.

Reaction sequence 20 (genes listed for only part of it)
1) L-Valine <=> 3-Methyl-2-oxobutanoic acid. Reaction R01214 (ilvE, P9211_18261), as in step 5 of reaction sequence 2.
2) 3-Methyl-2-oxobutanoic acid <=> 2-Dehydropantoate. 5,10-Methylenetetrahydrofolate + 3-Methyl-2-oxobutanoic acid + H2O <=> Tetrahydrofolate + 2-Dehydropantoate (R01226, EC 2.1.2.11). Catalysed by 3-methyl-2-oxobutanoate hydroxymethyltransferase: panB (P9211_13581).
3) 2-Dehydropantoate <=> (R)-Pantoate. Reaction R02472. No gene is listed for this step.
4) New starting compound: L-Aspartate <=> beta-Alanine. Reaction R00489. No gene is listed for this step.
5) (R)-Pantoate + beta-Alanine <=> Pantothenate. ATP + (R)-Pantoate + beta-Alanine <=> AMP + Diphosphate + Pantothenate (R02473, EC 6.3.2.1). Catalysed by pantoate ligase / CMP/dCMP kinase: cmk (P9211_17111).

Further reactions
- 2-Methyl-6-phytylquinol <=> 2,3-Dimethyl-5-phytylquinol. 2-Methyl-6-phytylquinol + S-Adenosyl-L-methionine <=> 2,3-Dimethyl-5-phytylquinol + S-Adenosyl-L-homocysteine (R07501, EC 2.1.1.295). Catalysed by MPBQ/MSBQ methyltransferase: P9211_16281.
- 6-Geranylgeranyl-2-methylbenzene-1,4-diol <=> 6-Geranylgeranyl-2,3-dimethylbenzene-1,4-diol. S-Adenosyl-L-methionine + 6-Geranylgeranyl-2-methylbenzene-1,4-diol <=> S-Adenosyl-L-homocysteine + 6-Geranylgeranyl-2,3-dimethylbenzene-1,4-diol (R10710, EC 2.1.1.295). Catalysed by MPBQ/MSBQ methyltransferase: P9211_16281.
- trans-Anhydromevalonate 5-phosphate <=> Isopentenyl phosphate. trans-Anhydromevalonate 5-phosphate <=> Isopentenyl phosphate + CO2 (R12895, EC 4.1.1.126). Catalysed by flavin prenyltransferase: ubiX (P9211_09161).
- Chorismate <=> 4-Hydroxybenzoate. 4-Hydroxybenzoate + Pyruvate <=> Chorismate (R01302, EC 4.1.3.40). Catalysed by chorismate lyase: P9211_18031.
- 4-Hydroxybenzoate + all-trans-Polyprenyl diphosphate <=> 4-Hydroxy-3-polyprenylbenzoate. all-trans-Polyprenyl diphosphate + 4-Hydroxybenzoate <=> 4-Hydroxy-3-polyprenylbenzoate + Diphosphate (R05000, EC 2.5.1.39). Catalysed by 4-hydroxybenzoate polyprenyltransferase: ubiA (P9211_04571).
- 4-Hydroxy-3-polyprenylbenzoate <=> 2-Polyprenylphenol. 2-Polyprenylphenol + CO2 <=> 4-Hydroxy-3-polyprenylbenzoate (R04985, EC 4.1.1.98). Catalysed by 4-hydroxy-3-polyprenylbenzoate decarboxylase: ubiD (P9211_10361); flavin prenyltransferase: ubiX.
- 2-Polyprenyl-6-methoxyphenol <=> 2-Methoxy-6-all-trans-polyprenyl-1,4-benzoquinol. 2-Polyprenyl-6-methoxyphenol + Oxygen <=> 2-Methoxy-6-all-trans-polyprenyl-1,4-benzoquinol + H2O (R12658, EC 1.14.13.-). Catalysed by 2-octaprenyl-6-methoxyphenol hydroxylase: ubiH (P9211_09331).
- D-Mannose 1-phosphate <=> GDP-mannose. GTP + D-Mannose 1-phosphate <=> Diphosphate + GDP-mannose (R00885, EC 2.7.7.13). Catalysed by mannose-1-phosphate guanylyltransferase: P9211_01681; mannose-1-phosphate guanylyltransferase: manC (P9211_17301).
- Uroporphyrinogen III <=> Precorrin 2. 2 S-Adenosyl-L-methionine + Uroporphyrinogen III <=> 2 S-Adenosyl-L-homocysteine + Precorrin 2 (R03194, EC 2.1.1.107). Catalysed by uroporphyrin-III C-methyltransferase: cysG (P9211_18271).

Name of this pathway: Biosynthesis of secondary metabolites - Prochlorococcus marinus MIT 9211
KEGG pathway pmj01110
Class: Pathway map
